A KEGG organism pathway
Organism: Helicobacter pylori Shi169 (Prokaryotes > Bacteria > Campylobacterota > Helicobacter)
Genes are placed on KEGG's reference pathway by orthology. The organism may not use every step.
Only part of this genome's gene assignments is listed here.

[Interactions and regulation (reference wiring, genes placed by orthology)]
  HPSH169_02815 [cagA] group (HPSH169_02815 [cagA], HPSH169_04745 [cagA], HPSH169_02670 [cag3], HPSH169_02675 [cag4], HPSH169_02680 [cag5], HPSH169_01115 [virB11], HPSH169_02685 [virB11], HPSH169_06970 [virB11], HPSH169_02690 [cag6], HPSH169_02700 [cag7], HPSH169_02705 [cag8], HPSH169_02710 [cag9], HPSH169_02715 [cag10], HPSH169_02720 [cag11], HPSH169_02725 [cag12], HPSH169_02730 [cag13], HPSH169_02760 [cag16], HPSH169_02765 [cag17], HPSH169_02770 [cag18], HPSH169_02775 [cag19], HPSH169_02780 [cag20], HPSH169_02785 [cag21], HPSH169_02790 [cag22], HPSH169_02795 [cag23], HPSH169_02800 [cag24], HPSH169_02805 [cag25]) activates HPSH169_02815 [cagA]/HPSH169_04745 [cagA].
  HPSH169_00330 [ureI] is linked to the complex of ureB + HPSH169_00340 [ureAB] via Urea.
  Ammonia is linked to the complex of ureB + HPSH169_00340 [ureAB] (relation type not given).
  HPSH169_04560 [babA]/HPSH169_06180 [babA] is linked to Lewis b antigen (relation type not given).
  HPSH169_03710 [sabA] activates Sialyl Lewis x antigen.

[Genes]
  ureB (HPSH169_00335): urease subunit beta [K01428; EC 3.5.1.5]
  HPSH169_00330: acid-activated urea channel [K03191]
  HPSH169_01115: VirB11 type IV secretion ATPase [K03196; EC 7.4.2.8]
  HPSH169_02685: cag pathogenicity island protein cag alpha [K03196; EC 7.4.2.8]
  HPSH169_06970: type IV secretion system ATPase [K03196; EC 7.4.2.8]
  HPSH169_02670: cag pathogenicity island protein 3 [K12088]
  HPSH169_02675: cag pathogenicity island protein 4 [K12089]
  HPSH169_02680: cag pathogenicity island protein 5 [K12090]
  HPSH169_02690: cag pathogenicity island protein 6 [K12091]
  HPSH169_02700: cag pathogenicity island protein 7 [K12092]
  HPSH169_02705: cag pathogenicity island protein 8 [K12093]
  HPSH169_02710: cag pathogenicity island protein 9 [K12094]
  HPSH169_02715: cag pathogenicity island protein 10 [K12095]
  HPSH169_02720: cag pathogenicity island protein 11 [K12096]
  HPSH169_02725: cag pathogenicity island protein 12 [K12097]
  HPSH169_02730: cag pathogenicity island protein 13 [K12098]
  HPSH169_02760: cag pathogenicity island protein 16 [K12101]
  HPSH169_02765: cag pathogenicity island protein 17 [K12102]
  HPSH169_02770: cag pathogenicity island protein 18 [K12103]
  HPSH169_02775: cag pathogenicity island protein 19 [K12104]
  HPSH169_02780: cag pathogenicity island protein 20 [K12105]
  HPSH169_02785: cag pathogenicity island protein 21 [K12106]
  HPSH169_02790: cag pathogenicity island protein 22 [K12107]
  HPSH169_02795: cag pathogenicity island protein CagE [K12108; EC 7.4.2.8]
  HPSH169_02800: cag pathogenicity island protein 24 [K12109]
  HPSH169_02805: cag pathogenicity island protein 25 [K12110]
  HPSH169_00340: urease subunit alpha [K14048; EC 3.5.1.5]
  HPSH169_02815: cytotoxicity-associated immunodominant antigen [K15842]
  HPSH169_04745: cytotoxicity-associated immunodominant antigen [K15842]
  HPSH169_04630: outer membrane protein HopC/AlpA [K15843]
  HPSH169_02535: neuraminyllactose-binding hemagglutinin [K15846]
  HPSH169_04080: neuraminyllactose-binding hemagglutinin [K15846]
  HPSH169_05145: neuraminyllactose-binding hemagglutinin [K15846]
  HPSH169_04560: outer membrane protein BabA [K15847]
  HPSH169_06180: outer membrane protein BabA [K15847]
  HPSH169_03710: outer membrane protein SabA [K15848]

Name of this pathway: Epithelial cell signaling in Helicobacter pylori infection - Helicobacter pylori Shi169
KEGG pathway hhq05120
Class: Human Diseases > Infectious disease: bacterial

Two major virulence factors of H. pylori are the vacuolating cytotoxin (VacA) and the cag type-IV secretion system (T4SS) and its translocated effector protein, cytotoxin-associated antigen A (CagA). VacA binds to lipid rafts and glycosylphosphatidylinositol-anchored proteins (GPI-APs) of the target cell membrane. After insertion into the plasma membrane, VacA channels are endocytosed and eventually reach late endosomal compartments, increasing their permeability to anions with enhancement of the electrogenic vacuolar ATPase (v-ATPase) proton pump. In the presence of weak bases, osmotically active acidotropic ions will accumulate in the endosomes. This leads to water influx and vesicle swelling, an essential step in vacuole formation. In addition, it is reported that the VacA cleavage product binds to the tyrosine phosphatase receptor zeta (Ptprz) on epithelial cells and the induced signaling leads to the phosphorylation of the G protein-coupled receptor kinase-interactor 1 (Git1) and induces ulcerogenesis in mice. The other virulence factor cag T4SS mediates the translocation of the effector protein CagA, which is subsequently phosphorylated by a Src kinase. Phosphorylated CagA interacts with the protein tyrosine phosphatase SHP-2, thus stimulating its phosphatase activity. Activated SHP-2 is able to induce MAPK signalling through Ras/Raf-dependent and -independent mechanisms. Deregulation of this pathway by CagA may lead to abnormal proliferation and movement of gastric epithelial cells.
